Riboflavin metabolism in Anabaena sp. 90
Subsystem of Path2Models BMID000000142207, a genome-scale metabolic model of Anabaena sp. 90. It holds 9 reactions and 5 genes.
The model assigns no subsystems; reactions are grouped by the KEGG pathway of their KEGG reaction, so a group may be only a fragment of its pathway. Arrows are two-way because the pipeline did not curate directions.

1. ATP:FMN adenylyltransferase, EC 2.7.7.2
   H(+) + ATP + flavin mononucleotide <-> diphosphate(3-) + FAD  (intracellular)
   Genes: ANA_C20726
   KEGG R00161

2. GTP 7,8-8,9-dihydrolase (diphosphate-forming), EC 3.5.4.25
   3 H2O + GTP <-> 2 H(+) + diphosphate(3-) + formate + 2,5-diamino-4-hydroxy-6-(5-phosphonatoribosylamino)pyrimidine(3-)  (intracellular)
   Genes: ANA_C12328
   KEGG R00425

3. 2,5-Diamino-6-hydroxy-4-(5-phosphoribosylamino)-pyrimidine 2-aminohydrolase, EC 3.5.4.26
   H(+) + H2O + 2,5-diamino-4-hydroxy-6-(5-phosphonatoribosylamino)pyrimidine(3-) <-> NH4(+) + 5-amino-6-(5-phospho-D-ribosylamino)uracil  (intracellular)
   Genes: ANA_C12722
   KEGG R03459

4. 5-amino-6-(5-phosphoribitylamino)uracil:NADP+ 1'-oxidoreductase, EC 1.1.1.193
   H(+) + 5-amino-6-(5-phospho-D-ribosylamino)uracil + NADPH <-> 5-amino-6-(5-phospho-D-ribitylamino)uracil + NADP(+)  (intracellular)
   Genes: ANA_C12722
   KEGG R03458

5. D-ribulose 5-phosphate formate-lyase (L-3,4-dihydroxybutan-2-one 4-phosphate-forming), EC 4.1.99.12
   H(+) + 1-deoxy-L-glycero-tetrulose 4-phosphate + formate <-> D-ribulose 5-phosphate(2-)  (intracellular)
   Genes: ANA_C12328
   KEGG R07281

6. ATP:riboflavin 5'-phosphotransferase, EC 2.7.1.26
   H(+) + flavin mononucleotide + ADP <-> riboflavin + ATP  (intracellular)
   Genes: ANA_C20726
   KEGG R00549

7. 6,7-Dimethyl-8-(1-D-ribityl)lumazine:6,7-dimethyl-8-(1-D-ribityl)lumazine 2,3-butanediyltransferase, EC 2.5.1.9
   H(+) + riboflavin + 5-amino-6-(D-ribitylamino)uracil <-> H(+) + 2 6,7-dimethyl-8-(1-D-ribityl)lumazine  (intracellular)
   Genes: ANA_C13674
   KEGG R00066

8. 5-amino-6-(D-ribitylamino)uracil butanedionetransferase, EC 2.5.1.78, 2.5.1.9
   H(+) + 6,7-dimethyl-8-(1-D-ribityl)lumazine + 2 H2O + phosphate <-> H(+) + 1-deoxy-L-glycero-tetrulose 4-phosphate + 5-amino-6-(D-ribitylamino)uracil  (intracellular)
   Genes: ANA_C11277
   KEGG R04457

9. CTP:riboflavin 5'-phosphotransferase, EC 2.7.1.161
   H(+) + CDP + flavin mononucleotide <-> riboflavin + CTP(3-)  (intracellular)
   Genes: ANA_C20726
   KEGG R08574